Pathway: Phenylalanine, tyrosine and tryptophan biosynthesis - Burkholderia mallei FMH 23344
KEGG pathway bmaf00400
Organism: Burkholderia mallei FMH 23344 (Prokaryotes > Bacteria > Betaproteobacteria > Burkholderia)
Projected from a reference pathway through KEGG orthologs, so not all of it need apply to this organism.
Class: Metabolism > Amino acid metabolism

## Shikimate pathway, phosphoenolpyruvate + erythrose-4P => chorismate (module M00022, complete in this genome)
(1) Phosphoenolpyruvate + D-Erythrose 4-phosphate => 2-Dehydro-3-deoxy-D-arabino-heptonate 7-phosphate. Phosphoenolpyruvate + D-Erythrose 4-phosphate + H2O <=> 2-Dehydro-3-deoxy-D-arabino-heptonate 7-phosphate + Orthophosphate (R01826, EC 2.5.1.54). Catalysed by 3-deoxy-7-phosphoheptulonate synthase: DM51_1980, DM51_4669.
(2) 2-Dehydro-3-deoxy-D-arabino-heptonate 7-phosphate => 3-Dehydroquinate. 2-Dehydro-3-deoxy-D-arabino-heptonate 7-phosphate <=> 3-Dehydroquinate + Orthophosphate (R03083, EC 4.2.3.4). Catalysed by 3-dehydroquinate synthase: aroB (DM51_2374).
(3) 3-Dehydroquinate <=> 3-Dehydroshikimate. 3-Dehydroquinate <=> 3-Dehydroshikimate + H2O (R03084, EC 4.2.1.10). Catalysed by 3-dehydroquinate dehydratase II: aroQ (DM51_4545), aroQ (DM51_2134).
(4) 3-Dehydroshikimate <=> Shikimate. Shikimate + NADP+ <=> 3-Dehydroshikimate + NADPH + H+ (R02413, EC 1.1.1.25). Catalysed by shikimate dehydrogenase: aroE (DM51_2128).
(5) Shikimate => Shikimate 3-phosphate. ATP + Shikimate <=> ADP + Shikimate 3-phosphate (R02412, EC 2.7.1.71). Catalysed by shikimate kinase: DM51_2375.
(6) Shikimate 3-phosphate <=> 5-O-(1-Carboxyvinyl)-3-phosphoshikimate. Phosphoenolpyruvate + Shikimate 3-phosphate <=> Orthophosphate + 5-O-(1-Carboxyvinyl)-3-phosphoshikimate (R03460, EC 2.5.1.19). Catalysed by 3-phosphoshikimate 1-carboxyvinyltransferase: aroA (DM51_38), DM51_39, aroA (DM51_225).
(7) 5-O-(1-Carboxyvinyl)-3-phosphoshikimate => Chorismate. 5-O-(1-Carboxyvinyl)-3-phosphoshikimate <=> Chorismate + Orthophosphate (R01714, EC 4.2.3.5). Catalysed by chorismate synthase: aroC (DM51_701).

## Tryptophan biosynthesis, chorismate => tryptophan (module M00023, complete in this genome)
(1) Chorismate => Anthranilate. Chorismate + Ammonia <=> Anthranilate + Pyruvate + H2O (R00985, EC 4.1.3.27). Catalysed by anthranilate synthase component I: trpE (DM51_4255); anthranilate synthase component II: DM51_4254. Alternatively: Chorismate + L-Glutamine <=> Anthranilate + Pyruvate + L-Glutamate (R00986, EC 4.1.3.27). Catalysed by anthranilate synthase component I: trpE; anthranilate synthase component II: DM51_4254.
(2) Anthranilate <=> N-(5-Phospho-D-ribosyl)anthranilate. N-(5-Phospho-D-ribosyl)anthranilate + Diphosphate <=> Anthranilate + 5-Phospho-alpha-D-ribose 1-diphosphate (R01073, EC 2.4.2.18). Catalysed by anthranilate phosphoribosyltransferase: trpD (DM51_4253).
(3) N-(5-Phospho-D-ribosyl)anthranilate <=> 1-(2-Carboxyphenylamino)-1-deoxy-D-ribulose 5-phosphate (R03509, EC 5.3.1.24). Catalysed by phosphoribosylanthranilate isomerase: DM51_3417.
(4) 1-(2-Carboxyphenylamino)-1-deoxy-D-ribulose 5-phosphate <=> Indoleglycerol phosphate. 1-(2-Carboxyphenylamino)-1-deoxy-D-ribulose 5-phosphate <=> Indoleglycerol phosphate + CO2 + H2O (R03508, EC 4.1.1.48). Catalysed by indole-3-glycerol phosphate synthase: DM51_4252.
(5) Indoleglycerol phosphate <=> L-Tryptophan. L-Serine + Indoleglycerol phosphate <=> L-Tryptophan + D-Glyceraldehyde 3-phosphate + H2O (R02722, EC 4.2.1.20). Catalysed by tryptophan synthase alpha chain: trpA (DM51_3414); tryptophan synthase beta chain: trpB (DM51_3416).

## Phenylalanine biosynthesis, chorismate => phenylpyruvate => phenylalanine (module M00024, complete in this genome)
(1) Chorismate <=> Prephenate (R01715, EC 5.4.99.5). Catalysed by chorismate mutase: DM51_271; chorismate mutase / prephenate dehydratase: pheA (DM51_226).
(2) Prephenate => Phenylpyruvate. Prephenate <=> Phenylpyruvate + H2O + CO2 (R01373, EC 4.2.1.51, 4.2.1.91). Catalysed by cyclohexadienyl dehydratase: DM51_2572; chorismate mutase / prephenate dehydratase: pheA.
(3) Phenylpyruvate <=> L-Phenylalanine. L-Phenylalanine + 2-Oxoglutarate <=> Phenylpyruvate + L-Glutamate (R00694, EC 2.6.1.57, 2.6.1.9). Catalysed by histidinol-phosphate aminotransferase: hisC (DM51_2344), hisC (DM51_2720), DM51_853; aromatic-amino-acid transaminase: DM51_4377, DM51_4571.

## Further reactions
3-(4-Hydroxyphenyl)pyruvate <=> L-Tyrosine. L-Tyrosine + 2-Oxoglutarate <=> 3-(4-Hydroxyphenyl)pyruvate + L-Glutamate (R00734, EC 2.6.1.57, 2.6.1.9). Catalysed by histidinol-phosphate aminotransferase: hisC, DM51_853; aromatic-amino-acid transaminase: DM51_4377, DM51_4571.
Prephenate => L-Arogenate. Oxaloacetate + L-Arogenate <=> L-Aspartate + Prephenate (R01731, EC 2.6.1.57). Catalysed by aromatic-amino-acid transaminase: DM51_4377, DM51_4571.
L-Arogenate => L-Phenylalanine. L-Arogenate <=> L-Phenylalanine + H2O + CO2 (R00691, EC 4.2.1.51, 4.2.1.91). Catalysed by cyclohexadienyl dehydratase: DM51_2572; chorismate mutase / prephenate dehydratase: pheA.
3-Dehydroshikimate => 3,4-Dihydroxybenzoate. 3-Dehydroshikimate <=> 3,4-Dihydroxybenzoate + H2O (R01627, EC 4.2.1.118). Catalysed by 3-dehydroshikimate dehydratase: DM51_4544.
Shikimate <=> 3-Dehydroshikimate. Shikimate + NAD+ <=> 3-Dehydroshikimate + NADH + H+ (R06847, EC 1.1.1.24). Catalysed by quinate/shikimate dehydrogenase (NAD+): DM51_4546.
Indoleglycerol phosphate <=> Indole. Indoleglycerol phosphate <=> Indole + D-Glyceraldehyde 3-phosphate (R02340, EC 4.2.1.20). Catalysed by tryptophan synthase alpha chain: trpA; tryptophan synthase beta chain: trpB.
Indole => L-Tryptophan. L-Serine + Indole <=> L-Tryptophan + H2O (R00674, EC 4.2.1.20). Catalysed by tryptophan synthase alpha chain: trpA; tryptophan synthase beta chain: trpB.
L-Phenylalanine => L-Tyrosine. Tetrahydrobiopterin + L-Phenylalanine + Oxygen <=> Dihydrobiopterin + L-Tyrosine + H2O (R01795, EC 1.14.16.1). Catalysed by phenylalanine-4-hydroxylase: phhA (DM51_2540).
Quinate <=> 3-Dehydroquinate. Quinate + NAD+ <=> 3-Dehydroquinate + NADH + H+ (R01872, EC 1.1.1.24). Catalysed by quinate/shikimate dehydrogenase (NAD+): DM51_4546.

## Modules complete in this genome
Shikimate pathway, phosphoenolpyruvate + erythrose-4P => chorismate (M00022)
Tryptophan biosynthesis, chorismate => tryptophan (M00023)
Phenylalanine biosynthesis, chorismate => phenylpyruvate => phenylalanine (M00024)
